Glycolysis / gluconeogenesis in Saccharomyces cerevisiae S288C
Subsystem of The Consensus Genome-Scale Metabolic Model of Yeast (hongzhonglu/digital_cell_course), a genome-scale metabolic model of Saccharomyces cerevisiae S288C. It holds 26 reactions and 42 genes.

1. mitochondrial alcohol dehydrogenase (r_0165), EC 1.1.1.1
   acetaldehyde + H+ + NADH => ethanol + NAD  (mitochondrion)
   Genes: ADH4 or ADH3
   Evidence: PMID 12499363

2. aldehyde dehydrogenase (acetylaldehyde, NAD) (r_0174), EC 1.2.1.5
   acetaldehyde + H2O + NAD => acetate + 2 H+ + NADH  (mitochondrion)
   Genes: ALD4
   Evidence: PMID 15256563

3. D-fructose 1-phosphate D-glyceraldehyde-3-phosphate-lyase (r_0322), EC 4.1.2.13
   D-fructose 1-phosphate <=> D-glyceraldehyde + dihydroxyacetone phosphate  (cytoplasm)
   Genes: FBA1

4. fructose-bisphosphate aldolase (r_0450), EC 4.1.2.13
   D-fructose 1,6-bisphosphate <=> dihydroxyacetone phosphate + glyceraldehyde 3-phosphate  (cytoplasm)
   Genes: FBA1
   Evidence: PMID 8435847

5. sedoheptulose 1,7-bisphosphate D-glyceraldehyde-3-phosphate-lyase (r_0990), EC 4.1.2.13
   sedoheptulose 1,7-bisphosphate <=> D-erythrose 4-phosphate + dihydroxyacetone phosphate  (cytoplasm)
   Genes: FBA1

6. triose-phosphate isomerase (r_1054), EC 5.3.1.1
   dihydroxyacetone phosphate <=> glyceraldehyde 3-phosphate  (cytoplasm)
   Genes: TPI1
   Evidence: PMID 6759603

7. glyceraldehyde-3-phosphate dehydrogenase (r_0486), EC 1.2.1.12
   glyceraldehyde 3-phosphate + NAD + phosphate <=> 1,3-bisphospho-D-glycerate + H+ + NADH  (cytoplasm)
   Genes: TDH3 or TDH1 or TDH2
   Evidence: PMID 3905788

8. diphosphoglyceromutase (r_0356), EC 5.4.2.11
   1,3-bisphospho-D-glycerate <=> 2,3-bisphospho-D-glyceric acid + H+  (cytoplasm)
   Genes: GPM1
   Evidence: PMID 6313356

9. phosphoglycerate kinase (r_0892), EC 2.7.2.3
   1,3-bisphospho-D-glycerate + ADP <=> 3-phosphonato-D-glycerate(3-) + ATP  (cytoplasm)
   Genes: PGK1
   Evidence: PMID 6347186

10. phosphoglycerate mutase (r_0893), EC 5.4.2.11
   3-phosphonato-D-glycerate(3-) <=> 2-phospho-D-glyceric acid  (cytoplasm)
   Genes: YOR283W or GPM1
   Evidence: PMID 3033435

11. enolase (r_0366), EC 4.2.1.11
   2-phospho-D-glyceric acid <=> H2O + phosphoenolpyruvate  (cytoplasm)
   Genes: ERR2 or ENO1 or ENO2 or ERR3 or ERR1
   Evidence: PMID 7520111

12. pyruvate kinase (r_0962), EC 2.7.1.40
   ADP + H+ + phosphoenolpyruvate => ATP + pyruvate  (cytoplasm)
   Genes: CDC19 or PYK2
   Evidence: PMID 6185493

13. pyruvate decarboxylase (r_0959), EC 4.1.1.-, 4.1.1.1, 4.1.1.43, 4.1.1.74
   H+ + pyruvate => acetaldehyde + CO2  (cytoplasm)
   Genes: PDC6 or PDC1 or PDC5

14. aldehyde dehydrogenase (acetaldehyde, NADP) (r_0173), EC 1.2.1.4
   acetaldehyde + H2O + NADP(+) => acetate + 2 H+ + NADPH  (cytoplasm)
   Genes: ALD6
   Evidence: PMID 15256563

15. pyruvate decarboxylase (acetoin-forming) (r_0960), EC 4.1.1.-, 4.1.1.1, 4.1.1.43, 4.1.1.74
   acetaldehyde + H+ + pyruvate => (R)-acetoin + CO2  (cytoplasm)
   Genes: PDC6 or PDC1 or PDC5
   Evidence: PMID 12902239

16. alcohol dehydrogenase, (acetaldehyde to ethanol) (r_2115), EC 1.1.1.1
   acetaldehyde + H+ + NADH => ethanol + NAD  (cytoplasm)
   Genes: ADH5 or ADH1
   Evidence: PMID 12499363

17. acetaldehyde dehydrogenase (r_2116), EC 1.2.1.3
   acetaldehyde + H2O + NAD => acetate + 2 H+ + NADH  (cytoplasm)
   Genes: HFD1 or ALD2 or ALD5 or ALD4
   Note: MetaNetX ID curated (PR #220) | KEGG ID curated (PR #220) | model.S(601,851) curated (PR #222)

18. hexokinase (D-fructose:ATP) (r_0533), EC 2.7.1.1
   ATP + D-fructose => ADP + D-fructose 6-phosphate + H+  (cytoplasm)
   Genes: NGK1 or HXK1 or HXK2

19. glucose-6-phosphate isomerase (r_0467), EC 5.3.1.9
   D-glucose 6-phosphate <=> D-fructose 6-phosphate  (cytoplasm)
   Genes: PGI1
   Evidence: PMID 8435847
   Note: alternative MetaNetX ID MNXR130328 (PR #220)

20. phosphofructokinase (r_0886), EC 2.7.1.11
   ATP + D-fructose 6-phosphate => ADP + D-fructose 1,6-bisphosphate + H+  (cytoplasm)
   Genes: PFK1 and PFK2
   Evidence: PMID 3007939

21. hexokinase (D-glucose:ATP) (r_0534), EC 2.7.1.1, 2.7.1.2
   ATP + D-glucose => ADP + D-glucose 6-phosphate + H+  (cytoplasm)
   Genes: NGK1 or GLK1 or HXK1 or HXK2 or EMI2
   Evidence: PMID 6394965

22. hexokinase (D-mannose:ATP) (r_0535), EC 2.7.1.1
   ATP + D-mannose => ADP + D-mannose 6-phosphate + H+  (cytoplasm)
   Genes: NGK1 or HXK1 or HXK2

23. phosphofructokinase (s7p) (r_0887), EC 2.7.1.11
   ATP + sedoheptulose 7-phosphate => ADP + H+ + sedoheptulose 1,7-bisphosphate  (cytoplasm)
   Genes: PFK1 and PFK2

24. pyruvate dehydrogenase (r_0961), EC 1.2.4.1, 1.8.1.4, 2.3.1.12
   CoA + NAD + pyruvate => acetyl-CoA + CO2 + NADH  (mitochondrion)
   Genes: PDB1 and PDA1 and LPD1 and PDX1 and LAT1
   Evidence: PMID 8433986

25. alpha-D-Glucose 6-phosphate ketol-isomerase (r_4288), EC 5.1.3.15
   alpha-D-Glucose 6-phosphate <=> beta-D-Glucose 6-phosphate  (cytoplasm)
   Genes: YMR099C
   Note: added after new annotation (PR #142)

26. D-glucose 1-epimerase (r_4750), EC 5.1.3.3
   alpha-D-Glucose <=> beta-D-Glucose  (cytoplasm)
   Genes: GAL10
   Note: New rxns from databases curation (PR #304)

Genes: ADH4, ADH3, ALD6, ALD4, FBA1, GPM1, ERR2, ENO1, ENO2, ERR3, ERR1, PGI1, TDH3, TDH1, TDH2, NGK1, HXK1, HXK2, GLK1, EMI2, PFK1, PFK2, PGK1, YOR283W, PDC6, PDC1, PDC5, PDB1, PDA1, LPD1, PDX1, LAT1, CDC19, PYK2, TPI1, ADH5, ADH1, HFD1, ALD2, ALD5, YMR099C, GAL10